Lactobacillus reuteri strain KLR1002 (Tjmoutinho/Lactobacillus): alpha-Linolenic acid metabolism
Organism: Limosilactobacillus reuteri
3 reactions and 1 gene.
The model file names no subsystems; reactions are grouped by the subsystem or pathway that their identifiers have in BiGG, VMH, KEGG or MetaCyc, so a group may be only a fragment of its pathway.

- NAD + 3-Hydroxy-OPC8-CoA ⇌ NADH + H+ + 3-Oxo-OPC8-CoA in the cytosol. rxn07680 (EC 1.1.1.211, 1.1.1.35), encoded by 1598_._294_._peg_._1629.
- NAD + 3-Hydroxy-OPC4-CoA ⇌ NADH + H+ + 3-Oxo-OPC4-CoA in the cytosol. rxn07688 (EC 1.1.1.211, 1.1.1.35), encoded by 1598_._294_._peg_._1629.
- NAD + 3-Hydroxy-OPC6-CoA ⇌ NADH + H+ + 3-Oxo-OPC6-CoA in the cytosol. rxn07684 (EC 1.1.1.211, 1.1.1.35), encoded by 1598_._294_._peg_._1629.